# Metabolic pathways - Triplophysa dalaica (part 7 of 13)
KEGG pathway tdw01100
Organism: Triplophysa dalaica (Eukaryotes > Animals > Fishes > Cypriniformes)
Projected from a reference pathway through KEGG orthologs, so not all of it need apply to this organism.

Further reactions:
  3-Aminopropanal <=> beta-Alanine. 3-Aminopropanal + NAD+ + H2O <=> beta-Alanine + NADH + H+ (R00904, EC 1.2.1.3, 1.2.1.5). Catalysed by aldehyde dehydrogenase (NAD+): aldh3a2b, 130419073, aldh16a1, aldh3a2a, aldh3a1; aldehyde dehydrogenase (NAD(P)+): aldh3b1 (130426818); aldehyde dehydrogenase family 9 member A1: aldh9a1b, aldh9a1a.1; aldehyde dehydrogenase family 7 member A1: aldh7a1.
  dTDP-glucose <=> dTDP-4-oxo-6-deoxy-D-glucose. dTDP-glucose <=> dTDP-4-oxo-6-deoxy-D-glucose + H2O (R06513, EC 4.2.1.46). Catalysed by dTDP-glucose 4,6-dehydratase: 130424673.
  N-Acetyl-alpha-D-galactosamine 1-phosphate <=> UDP-N-acetyl-D-galactosamine. UTP + N-Acetyl-alpha-D-galactosamine 1-phosphate <=> Diphosphate + UDP-N-acetyl-D-galactosamine (R10183, EC 2.7.7.83). Catalysed by UDP-N-acetylglucosamine/UDP-N-acetylgalactosamine diphosphorylase: uap1l1, uap1.
  Glycerone <=> Glycerone phosphate. ATP + Glycerone <=> ADP + Glycerone phosphate (R01011, EC 2.7.1.29). Catalysed by triose/dihydroxyacetone kinase / FAD-AMP lyase (cyclizing): tkfc (130425456).
  (S)-Malate <=> Pyruvate + CO2. (S)-Malate + NADP+ <=> Pyruvate + CO2 + NADPH + H+ (R00216, EC 1.1.1.40). Catalysed by malate dehydrogenase (oxaloacetate-decarboxylating)(NADP+): me3 (130427390), me1 (130432934).
  Sulfate <=> Adenylyl sulfate. ATP + Sulfate <=> Diphosphate + Adenylyl sulfate (R00529, EC 2.7.7.4). Catalysed by 3'-phosphoadenosine 5'-phosphosulfate synthase: papss2a (130436472), papss1 (130438466), papss2b (130439207).
  Adenylyl sulfate <=> 3'-Phosphoadenylyl sulfate. ATP + Adenylyl sulfate <=> ADP + 3'-Phosphoadenylyl sulfate (R00509, EC 2.7.1.25). Catalysed by 3'-phosphoadenosine 5'-phosphosulfate synthase: papss2a, papss1, papss2b.
  2,5-Dioxopentanoate <=> 2-Oxoglutarate. 2,5-Dioxopentanoate + NADP+ + H2O <=> 2-Oxoglutarate + NADPH + H+ (R00264, EC 1.2.1.3). Catalysed by aldehyde dehydrogenase (NAD+): aldh3a2b, 130419073, aldh16a1, aldh3a2a, aldh3a1.
  Phenylpyruvate <=> L-Phenylalanine. L-Phenylalanine + 2-Oxoglutarate <=> Phenylpyruvate + L-Glutamate (R00694, EC 2.6.1.1, 2.6.1.5). Catalysed by tyrosine aminotransferase: tat; aspartate aminotransferase, cytoplasmic: got1; aspartate aminotransferase, mitochondrial: got2b, got2a.
  L-Glutamate 5-semialdehyde <=> L-Glutamate. L-Glutamate 5-semialdehyde + NADP+ + H2O <=> L-Glutamate + NADPH + H+ (R13148, EC 1.2.1.88). Catalysed by 1-pyrroline-5-carboxylate dehydrogenase: aldh4a1 (130410487).
  3-Deoxy-D-glycero-D-galacto-non-2-ulopyranosonate <=> CMP-3-deoxy-D-glycero-D-galacto-non-2-ulopyranosonate. CTP + 3-Deoxy-D-glycero-D-galacto-non-2-ulopyranosonate <=> Diphosphate + CMP-3-deoxy-D-glycero-D-galacto-non-2-ulopyranosonate (R11441, EC 2.7.7.92). Catalysed by N-acylneuraminate/3-deoxy-D-glycero-D-galacto-nononate cytidylyltransferase: cmasb, cmasa.
  UDP-glucuronate <=> UDP-D-xylose. UDP-glucuronate <=> UDP-D-xylose + CO2 (R01384, EC 4.1.1.35). Catalysed by UDP-glucuronate decarboxylase: uxs1 (130427456).
  N-Acetyl-D-glucosamine <=> N-Acetyl-D-glucosamine 6-phosphate. ATP + N-Acetyl-D-glucosamine <=> ADP + N-Acetyl-D-glucosamine 6-phosphate (R01201, EC 2.7.1.59). Catalysed by N-acetylglucosamine kinase: nagk (130422085).
  Lc3Cer <=> Lc4Cer. UDP-D-galactose + Lc3Cer <=> UDP + Lc4Cer (R06006, EC 2.4.1.86). Catalysed by beta-1,3-galactosyltransferase 1: b3galt1a (130424368), b3galt1b (130427639); beta-1,3-galactosyltransferase 2: 130430673.
  Lc3Cer <=> Paragloboside. UDP-D-galactose + Lc3Cer <=> UDP + Paragloboside (R05977, EC 2.4.1.275, 2.4.1.-). Catalysed by beta-1,4-galactosyltransferase 1: b4galt1, b4galt1l; beta-1,4-galactosyltransferase 2: b4galt2; beta-1,4-galactosyltransferase 3: b4galt3, si:dkey-199f5.8; beta-1,4-galactosyltransferase 4: b4galt4 (130420135).
  Hexadecanoic acid <=> Palmitoyl-CoA. ATP + Hexadecanoic acid + CoA <=> AMP + Palmitoyl-CoA + Diphosphate (R01280, EC 6.2.1.3). Catalysed by long-chain-fatty-acid---CoA ligase: acsl6 (130407444), acsl3b (130418095), acsl4b (130419473), acsl3a (130429027), acsl1b (130437717), acsl4a (130437952), acsl1a (130438598), acsl5 (130438829), acsl2 (130439865); long-chain-fatty-acid---CoA ligase: acsbg1 (130414162), 130418926, acsbg2 (130439980).
  Ubiquinone + NADH + H+ => Ubiquinol + NAD+. Ubiquinone + NADH + H+ + 4 H+ <=> Ubiquinol + NAD+ + 4 H+ (R11945, EC 7.1.1.2). Catalysed by NADH-ubiquinone oxidoreductase chain 1: ND1 (36952182); NADH-ubiquinone oxidoreductase chain 2: ND2 (36952185); NADH-ubiquinone oxidoreductase chain 3: ND3 (36952194); NADH-ubiquinone oxidoreductase chain 4: ND4 (36952172); NADH-ubiquinone oxidoreductase chain 4L: ND4L (36952195); NADH-ubiquinone oxidoreductase chain 5: ND5 (36952198); NADH-ubiquinone oxidoreductase chain 6: ND6 (36952174); NADH dehydrogenase (ubiquinone) Fe-S protein 1: ndufs1 (130424231); NADH dehydrogenase (ubiquinone) Fe-S protein 2: ndufs2 (130418449); NADH dehydrogenase (ubiquinone) Fe-S protein 3: ndufs3 (130424139); NADH dehydrogenase (ubiquinone) Fe-S protein 7: ndufs7 (130410639); NADH dehydrogenase (ubiquinone) Fe-S protein 8: ndufs8a (130407499); NADH dehydrogenase (ubiquinone) flavoprotein 1: ndufv1 (130415547); NADH dehydrogenase (ubiquinone) flavoprotein 2: ndufv2 (130418125).
  Ubiquinone + Succinate <=> Ubiquinol + Fumarate (R13223, EC 1.3.5.1). Catalysed by succinate dehydrogenase (ubiquinone) flavoprotein subunit: sdha; succinate dehydrogenase (ubiquinone) iron-sulfur subunit: sdhb.
  D-Ribose 5-phosphate <=> 5-Phospho-alpha-D-ribose 1-diphosphate. ATP + D-Ribose 5-phosphate <=> AMP + 5-Phospho-alpha-D-ribose 1-diphosphate (R01049, EC 2.7.6.1). Catalysed by ribose-phosphate pyrophosphokinase: prps1a (130418835), prps1b (130438423).
  (Glc)3 (GlcNAc)2 (Man)9 (PP-Dol)1 + Protein asparagine <=> Dolichyl diphosphate + (Glc)3 (GlcNAc)2 (Man)9 (Asn)1. Protein asparagine + G00008 <=> Dolichyl diphosphate + G00009 (R05976, EC 2.4.99.18). Catalysed by dolichyl-diphosphooligosaccharide---protein glycosyltransferase subunit 4: ost4 (130421188); dolichyl-diphosphooligosaccharide---protein glycosyltransferase: stt3a (130412106), stt3b (130432749); dolichyl-diphosphooligosaccharide---protein glycosyltransferase subunit 1 (ribophorin I): rpn1 (130410668); dolichyl-diphosphooligosaccharide---protein glycosyltransferase subunit 2 (ribophorin II): rpn2 (130410468); dolichyl-diphosphooligosaccharide---protein glycosyltransferase subunit DAD1/OST2: dad1 (130417851); dolichyl-diphosphooligosaccharide---protein glycosyltransferase subunit DDOST/WBP1: ddost (130409291).
  ADP + Orthophosphate <=> ATP + H2O. ATP + H2O <=> ADP + Orthophosphate (R00086, EC 3.6.1.15, 3.6.1.5). Catalysed by apyrase: entpd8 (130425348), entpd3 (130433167), entpd1 (130439123); nucleoside-triphosphatase: ntpcr (130431780).
  Malonyl-[acyl-carrier protein] + Hexadecanoyl-[acp] <=> 3-Oxostearoyl-[acp]. Hexadecanoyl-[acp] + Malonyl-[acyl-carrier protein] <=> 3-Oxostearoyl-[acp] + Acyl-carrier protein + CO2 (R07762, EC 2.3.1.179, 2.3.1.199). Catalysed by 3-oxoacyl-[acyl-carrier-protein] synthase II: oxsm; elongation of very long chain fatty acids protein 6: elovl6l (130431423), elovl6 (130438415).
  Octanoyl-[acp] <=> Octanoic acid. Octanoyl-[acp] + H2O <=> Acyl-carrier protein + Octanoic acid (R08157, EC 3.1.2.21). Catalysed by medium-chain acyl-[acyl-carrier-protein] hydrolase: olah.
  Decanoyl-[acp] <=> Decanoic acid. Decanoyl-[acp] + H2O <=> Acyl-carrier protein + Decanoic acid (R08158, EC 3.1.2.21). Catalysed by medium-chain acyl-[acyl-carrier-protein] hydrolase: olah.
  Tetradecanoyl-[acp] <=> Tetradecanoic acid. Tetradecanoyl-[acp] + H2O <=> Acyl-carrier protein + Tetradecanoic acid (R08159, EC 3.1.2.14). Catalysed by fatty acid synthase, animal type: fasn.
  Hexadecanoyl-[acp] <=> Hexadecanoic acid. Hexadecanoyl-[acp] + H2O <=> Acyl-carrier protein + Hexadecanoic acid (R01706, EC 2.3.1.85). Catalysed by fatty acid synthase, animal type: fasn.
  Hexadecanoic acid <=> Palmitoyl-CoA. Palmitoyl-CoA + H2O <=> CoA + Hexadecanoic acid (R01274, EC 3.1.2.2, 3.1.2.22). Catalysed by acyl-coenzyme A thioesterase 1/2/4: acot19 (130414688), acot20 (130434762); palmitoyl-protein thioesterase: ppt1 (130415368), ppt2b (130415509), ppt2a.2 (130428328); acyl-coenzyme A thioesterase 7: acot7 (130440061).
  Palmitoyl-CoA + Retinol <=> CoA + Retinyl palmitate (R02367, EC 2.3.1.76). Catalysed by diacylglycerol O-acyltransferase 1: dgat1a, dgat1b.
  Links Retinyl palmitate and Hexadecanoic acid + Retinol. Retinyl palmitate + H2O <=> Retinol + Hexadecanoic acid (R02368, EC 3.1.1.-). Catalysed by patatin-like phospholipase domain-containing protein 4: pnpla4 (130436658).
  Retinol <=> Retinal. Retinol + NAD+ <=> Retinal + NADH + H+ (R02124, EC 1.1.1.1, 1.1.1.105). Catalysed by S-(hydroxymethyl)glutathione dehydrogenase / alcohol dehydrogenase: 130431369, 130437642, adh5 (130437918); all-trans-retinol dehydrogenase (NAD+): sdr16c5a (130417732), sdr16c5b (130418377), si:dkey-221h15.4 (130434376); dehydrogenase/reductase SDR family member 7C: dhrs7ca (130426508), dhrs7cb (130439121).
  Retinal <=> beta-Carotene. beta-Carotene + Oxygen <=> 2 Retinal (R00032, EC 1.13.11.63). Catalysed by beta-carotene 15,15'-dioxygenase: bco1 (130423919), bco1l (130424531).
  Retinal <=> Retinoate. Retinal + NAD+ + H2O <=> Retinoate + NADH + H+ (R02123, EC 1.2.1.36). Catalysed by retinal dehydrogenase: aldh1a3 (130413398), aldh1a2 (130417906).
  Retinoate <=> all-trans-4-Hydroxyretinoic acid. Retinoate + [Reduced NADPH---hemoprotein reductase] + Oxygen <=> all-trans-4-Hydroxyretinoic acid + [Oxidized NADPH---hemoprotein reductase] + H2O (R08392, EC 1.14.14.-). Catalysed by cytochrome P450 family 26 subfamily A: cyp26a1 (130439061); cytochrome P450 family 26 subfamily B: cyp26b1 (130425919); cytochrome P450 family 26 subfamily C: cyp26c1 (130436965).
  Retinal <=> Retinoate. Retinal + Oxygen + H2O <=> Retinoate + Hydrogen peroxide (R02125, EC 1.2.3.1). Catalysed by aldehyde oxidase: aox6 (130429466), aox5 (130429468).
  Links Retinol and Retinyl ester. Acyl-CoA + Retinol <=> CoA + Retinyl ester (R02366, EC 2.3.1.76). Catalysed by diacylglycerol O-acyltransferase 1: dgat1a, dgat1b.
  Links Retinyl ester and 11-cis-Retinol. Retinyl ester + H2O <=> 11-cis-Retinol + Fatty acid (R08388, EC 3.1.1.64). Catalysed by retinoid isomerohydrolase / lutein isomerase: rpe65a (130418097), 130440191.
  11-cis-Retinol <=> 11-cis-Retinyl palmitate. Palmitoyl-CoA + 11-cis-Retinol <=> CoA + 11-cis-Retinyl palmitate (R08381, EC 2.3.1.76). Catalysed by diacylglycerol O-acyltransferase 1: dgat1a, dgat1b.
  11-cis-Retinol <=> 11-cis-Retinyl palmitate. Palmitoylphosphatidylcholine + 11-cis-Retinol <=> 11-cis-Retinyl palmitate + 2-Acyl-sn-glycero-3-phosphocholine (R08389, EC 2.3.1.135). Catalysed by phosphatidylcholine-retinol O-acyltransferase: 130407266, lrata (130408251), lratb.2 (130439054).
  Retinol <=> Retinal. Retinol + NADP+ <=> Retinal + NADPH + H+ (R08379, EC 1.1.1.300, 1.1.1.-). Catalysed by short-chain dehydrogenase/reductase 3: dhrs3a (130409438), dhrs3b (130410748); dehydrogenase/reductase SDR family member 4: dhrs4 (130416169); retinol dehydrogenase 8: zgc:109982 (130424794), rdh8a (130426929); retinol dehydrogenase 10: rdh10a (130413578), rdh10b (130418120); retinol dehydrogenase 12: rdh12l (130413170), si:dkey-73n8.3 (130413449), zgc:112332 (130413450), crdh (130415876), si:dkey-94e7.2 (130417791), si:ch211-107o10.3 (130420144), rdh12 (130431337), crdhl (130432853).
  Links Retinol and Retinyl ester. Phosphatidylcholine + Retinol <=> 2-Acyl-sn-glycero-3-phosphocholine + Retinyl ester (R08387, EC 2.3.1.135). Catalysed by phosphatidylcholine-retinol O-acyltransferase: 130407266, lrata, lratb.2.
  CoA <=> Acyl-carrier protein. CoA + Apo-[acyl-carrier protein] <=> Adenosine 3',5'-bisphosphate + Acyl-carrier protein (R01625, EC 2.7.8.-). Catalysed by 4'-phosphopantetheinyl transferase: aasdhppt (130429176).
  Pantetheine 4'-phosphate <=> Dephospho-CoA. Dephospho-CoA + H2O <=> Pantetheine 4'-phosphate + AMP (R03036, EC 3.6.1.9). Catalysed by ectonucleotide pyrophosphatase/phosphodiesterase family member 1/3: 130415929, enpp1 (130434059).
  Acetyl-CoA <=> Malonyl-CoA. Malonyl-CoA <=> Acetyl-CoA + CO2 (R00233, EC 4.1.1.9). Catalysed by malonyl-CoA decarboxylase: mlycd (130435622).
  Malonyl-CoA <=> Very-long-chain 3-oxoacyl-CoA. Very-long-chain acyl-CoA + Malonyl-CoA <=> Very-long-chain 3-oxoacyl-CoA + CO2 + CoA (R10825, EC 2.3.1.199). Catalysed by elongation of very long chain fatty acids protein 6: elovl6l, elovl6; elongation of very long chain fatty acids protein 2: 130413026; elongation of very long chain fatty acids protein 5: elovl5 (130431457); elongation of very long chain fatty acids protein 1: elovl1b (130409984), elovl1a (130418242); elongation of very long chain fatty acids protein 4: elovl4b (130409518), elovl8a (130418166), elovl4a (130432350), elovl8b (130440114); elongation of very long chain fatty acids protein 7: elovl7a (130407003), elovl7b (130411833).
  Acetoacetyl-CoA <=> Acetoacetate. Succinyl-CoA + Acetoacetate <=> Succinate + Acetoacetyl-CoA (R00410, EC 2.8.3.5). Catalysed by 3-oxoacid CoA-transferase: 130407846, oxct1a (130440376).
  Acetoacetyl-CoA <=> Acetoacetate. ATP + Acetoacetate + CoA <=> AMP + Diphosphate + Acetoacetyl-CoA (R01357, EC 6.2.1.16). Catalysed by acetoacetyl-CoA synthetase: aacs (130419997).
  Cholesterol <=> Cholesterol sulfate. Cholesterol + Sulfate <=> Cholesterol sulfate + H2O (R08941, EC 3.1.6.2). Catalysed by steryl-sulfatase: sts (130436648).
  Cholesterol <=> Cholesterol sulfate. Cholesterol + 3'-Phosphoadenylyl sulfate <=> Cholesterol sulfate + Adenosine 3',5'-bisphosphate (R08977, EC 2.8.2.2). Catalysed by alcohol sulfotransferase: sult2st3 (130432904), sult2st2 (130439268).
  Cholesterol <=> 7-Dehydrocholesterol. Cholesterol + Oxygen + NADH + H+ <=> 7-Dehydrocholesterol + NAD+ + 2 H2O (R11007, EC 1.14.19.21). Catalysed by cholesterol 7-desaturase: zgc:92275 (130407467).
  Cholesterol <=> 7-Dehydrocholesterol. Cholesterol + Oxygen + NADPH + H+ <=> 7-Dehydrocholesterol + NADP+ + 2 H2O (R11008, EC 1.14.19.21). Catalysed by cholesterol 7-desaturase: zgc:92275.
  3alpha,7alpha-Dihydroxy-5beta-cholestane <=> 3alpha,7alpha,12alpha-Trihydroxy-5beta-cholestane. 3alpha,7alpha-Dihydroxy-5beta-cholestane + [Reduced NADPH---hemoprotein reductase] + Oxygen <=> 3alpha,7alpha,12alpha-Trihydroxy-5beta-cholestane + [Oxidized NADPH---hemoprotein reductase] + H2O (R07204, EC 1.14.14.139). Catalysed by sterol 12-alpha-hydroxylase: 130417464.
  Episterol <=> 5,7,24(28)-Ergostatrienol. Episterol + 2 Ferrocytochrome b5 + Oxygen + 2 H+ <=> 5,7,24(28)-Ergostatrienol + 2 Ferricytochrome b5 + 2 H2O (R07505). Catalysed by Delta7-sterol 5-desaturase: sc5d.
  24-Methylenecholesterol <=> 24-epi-Campesterol. 24-Methylenecholesterol + NADPH + H+ <=> 24-epi-Campesterol + NADP+ (R11096, EC 1.3.1.-). Catalysed by Delta24-sterol reductase: dhcr24.
  Carnosine <=> beta-Alanyl-N(pi)-methyl-L-histidine. S-Adenosyl-L-methionine + Carnosine <=> S-Adenosyl-L-homocysteine + beta-Alanyl-N(pi)-methyl-L-histidine (R02144, EC 2.1.1.22). Catalysed by carnosine N-methyltransferase: carnmt1 (130418784).
  beta-Alanine <=> Carnosine. Carnosine + H2O <=> beta-Alanine + L-Histidine (R01166, EC 3.4.13.18). Catalysed by cytosolic nonspecific dipeptidase: cndp2 (130415990).
  3-Oxopropanoate <=> beta-Alanine. beta-Alanine + 2-Oxoglutarate <=> 3-Oxopropanoate + L-Glutamate (R00908, EC 2.6.1.19). Catalysed by 4-aminobutyrate aminotransferase / (S)-3-amino-2-methylpropionate transaminase: abat.
  Propanoyl-CoA <=> (S)-Methylmalonyl-CoA. (S)-Methylmalonyl-CoA <=> Propanoyl-CoA + CO2 (R00923, EC 4.1.1.-). Catalysed by ethylmalonyl-CoA/methylmalonyl-CoA decarboxylase: echdc1 (130432351).
  Methylmalonate <=> (R)-Methylmalonyl-CoA. Methylmalonate + CoA + ATP <=> (R)-Methylmalonyl-CoA + AMP + Diphosphate (R03383, EC 6.2.1.-). Catalysed by malonyl-CoA/methylmalonyl-CoA synthetase: acsf3 (130427980).
  Propanoyl-CoA <=> 2-Methylacetoacetyl-CoA. Propanoyl-CoA + Acetyl-CoA <=> CoA + 2-Methylacetoacetyl-CoA (R00927, EC 2.3.1.16). Catalysed by acetyl-CoA acyltransferase 2: acaa2; acetyl-CoA acyltransferase: hadhb; acetyl-CoA acyltransferase 1: acaa1.
  Propanoyl-CoA <=> Enzyme N6-(S-propyldihydrolipoyl)lysine. Propanoyl-CoA + Enzyme N6-(dihydrolipoyl)lysine <=> CoA + Enzyme N6-(S-propyldihydrolipoyl)lysine (R10998, EC 2.3.1.168). Catalysed by 2-oxoisovalerate dehydrogenase E2 component (dihydrolipoyl transacylase): 130417253, dbt.
  L-Glutamate <=> L-Glutamine. L-Glutamine + H2O <=> L-Glutamate + Ammonia (R00256, EC 3.5.1.2, 6.3.5.5). Catalysed by glutaminase: gls2a (130407262), glsl (130414622), glsb (130427430), glsa (130430031), 130430456, 130430491; carbamoyl-phosphate synthase / aspartate carbamoyltransferase / dihydroorotase: cad.
  2-Oxoglutaramate <=> 2-Oxoglutarate. 2-Oxoglutaramate + H2O <=> 2-Oxoglutarate + Ammonia (R00269, EC 3.5.1.3). Catalysed by omega-amidase: nit2 (130424879).
  L-Glutamate <=> (S)-1-Pyrroline-5-carboxylate. (S)-1-Pyrroline-5-carboxylate + NAD+ + 2 H2O <=> L-Glutamate + NADH + H+ (R00707, EC 1.2.1.88). Catalysed by 1-pyrroline-5-carboxylate dehydrogenase: aldh4a1.
  2-Oxoglutarate <=> L-Glutamate. L-Glutamate + NAD+ + H2O <=> 2-Oxoglutarate + Ammonia + NADH + H+ (R00243, EC 1.4.1.3). Catalysed by glutamate dehydrogenase (NAD(P)+): glud1a, glud1b.
  Glycine + 2-Oxoglutarate <=> Glyoxylate + L-Glutamate. Glycine + H2O + Oxygen <=> Glyoxylate + Ammonia + Hydrogen peroxide (R00366, EC 1.4.3.3). Catalysed by D-amino-acid oxidase: 130419144, 130419716.
  Glyoxylate <=> Glycolate. Glycolate + NADP+ <=> Glyoxylate + NADPH + H+ (R00465, EC 1.1.1.79). Catalysed by glyoxylate/hydroxypyruvate reductase: grhpra, grhprb.
  Glyoxylate <=> (4R)-4-Hydroxy-2-oxoglutarate. (4R)-4-Hydroxy-2-oxoglutarate <=> Pyruvate + Glyoxylate (R00471, EC 4.1.3.16). Catalysed by 4-hydroxy-2-oxoglutarate aldolase: hoga1 (130429599).
  (4R)-4-Hydroxy-2-oxoglutarate <=> L-erythro-4-Hydroxyglutamate. L-erythro-4-Hydroxyglutamate + 2-Oxoglutarate <=> (4R)-4-Hydroxy-2-oxoglutarate + L-Glutamate (R05052, EC 2.6.1.1). Catalysed by aspartate aminotransferase, cytoplasmic: got1; aspartate aminotransferase, mitochondrial: got2b, got2a.
  L-erythro-4-Hydroxyglutamate <=> L-1-Pyrroline-3-hydroxy-5-carboxylate. L-1-Pyrroline-3-hydroxy-5-carboxylate + NAD+ + 2 H2O <=> L-erythro-4-Hydroxyglutamate + NADH + H+ (R04444, EC 1.2.1.88). Catalysed by 1-pyrroline-5-carboxylate dehydrogenase: aldh4a1.
  L-erythro-4-Hydroxyglutamate <=> L-1-Pyrroline-3-hydroxy-5-carboxylate. L-1-Pyrroline-3-hydroxy-5-carboxylate + NADP+ + 2 H2O <=> L-erythro-4-Hydroxyglutamate + NADPH + H+ (R04445, EC 1.2.1.88). Catalysed by 1-pyrroline-5-carboxylate dehydrogenase: aldh4a1.
  L-erythro-4-Hydroxyglutamate <=> L-4-Hydroxyglutamate semialdehyde. L-erythro-4-Hydroxyglutamate + NADH + H+ <=> L-4-Hydroxyglutamate semialdehyde + NAD+ + H2O (R05051, EC 1.2.1.88). Catalysed by 1-pyrroline-5-carboxylate dehydrogenase: aldh4a1.
  L-Serine + Glyoxylate <=> Glycine + Hydroxypyruvate. L-Serine + Pyruvate <=> Hydroxypyruvate + L-Alanine (R00585, EC 2.6.1.51). Catalysed by alanine-glyoxylate transaminase / serine-glyoxylate transaminase / serine-pyruvate transaminase: agxtb.
  Pyridoxine <=> Pyridoxine phosphate. ATP + Pyridoxine <=> ADP + Pyridoxine phosphate (R01909, EC 2.7.1.35). Catalysed by pyridoxine kinase: pdxka (130427137), pdxkb (130435111).
  Pyridoxine <=> Pyridoxine phosphate. Pyridoxine + Orthophosphate <=> Pyridoxine phosphate + H2O (R01911, EC 3.1.3.74). Catalysed by pyridoxal phosphatase: pdxp (130411690); pyridoxal phosphate phosphatase PHOSPHO2: phospho2 (130424828).
  Hydroxypyruvate <=> 2-Hydroxy-3-oxopropanoate (R01394, EC 5.3.1.22). Catalysed by hydroxypyruvate isomerase: hyi (130424327).
  Glycine <=> L-2-Amino-3-oxobutanoic acid. Acetyl-CoA + Glycine <=> CoA + L-2-Amino-3-oxobutanoic acid (R00371, EC 2.3.1.29). Catalysed by glycine C-acetyltransferase: gcat (130426959).
  Glycine <=> L-Threonine. L-Threonine <=> Glycine + Acetaldehyde (R00751, EC 4.1.2.48). Catalysed by threonine aldolase: tha1 (130439056).
  L-Threonine <=> L-2-Amino-3-oxobutanoic acid. L-Threonine + NAD+ <=> L-2-Amino-3-oxobutanoic acid + NADH + H+ (R01465, EC 1.1.1.103). Catalysed by threonine 3-dehydrogenase: tdh (130434050), tdh2 (130437077).
  L-Aspartate <=> N-Acetyl-L-aspartate. Acetyl-CoA + L-Aspartate <=> CoA + N-Acetyl-L-aspartate (R00487, EC 2.3.1.17). Catalysed by aspartate N-acetyltransferase: aspnat (130427103).
  L-Aspartate <=> N-Acetyl-L-aspartate. N-Acetyl-L-aspartate + H2O <=> Acetate + L-Aspartate (R00488, EC 3.5.1.15). Catalysed by aspartoacylase: aspa (130420049).
  D-Aspartate <=> Oxaloacetate. D-Aspartate + H2O + Oxygen <=> Oxaloacetate + Ammonia + Hydrogen peroxide (R00359, EC 1.4.3.1). Catalysed by D-aspartate oxidase: ddo (130437313).
  Acetate <=> Acetyl-CoA. Acetyl-CoA + H2O <=> CoA + Acetate (R00227, EC 3.1.2.1). Catalysed by acetyl-CoA hydrolase: 130411463.
  Acetate <=> Acetyl adenylate. ATP + Acetate <=> Diphosphate + Acetyl adenylate (R00316, EC 6.2.1.1). Catalysed by acetyl-CoA synthetase: acss2, acss2l, acss1.
  Acetyl adenylate <=> Acetyl-CoA. Acetyl adenylate + CoA <=> AMP + Acetyl-CoA (R00236, EC 6.2.1.1). Catalysed by acetyl-CoA synthetase: acss2, acss2l, acss1.
  Acetaldehyde <=> Acetate. Acetaldehyde + NAD+ + H2O <=> Acetate + NADH + H+ (R00710, EC 1.2.1.3). Catalysed by aldehyde dehydrogenase (NAD+): aldh3a2b, 130419073, aldh16a1, aldh3a2a, aldh3a1; aldehyde dehydrogenase family 9 member A1: aldh9a1b, aldh9a1a.1; aldehyde dehydrogenase family 7 member A1: aldh7a1.
  Acetaldehyde <=> Acetate. Acetaldehyde + NADP+ + H2O <=> Acetate + NADPH + H+ (R00711, EC 1.2.1.5). Catalysed by aldehyde dehydrogenase (NAD(P)+): aldh3b1.
  Pyruvate <=> (R)-Lactate. (R)-Lactate + 2 Ferricytochrome c <=> Pyruvate + 2 Ferrocytochrome c + 2 H+ (R00197, EC 1.1.2.4). Catalysed by D-lactate dehydrogenase (cytochrome): ldhd (130414190).
  Acetyl phosphate <=> Acetate. Acetyl phosphate + H2O <=> Acetate + Orthophosphate (R00317, EC 3.6.1.7). Catalysed by acylphosphatase: acyp2 (130409992), acyp1 (130437079).
  Pyruvate <=> Acetyl-CoA. Pyruvate + CoA + NAD+ <=> Acetyl-CoA + CO2 + NADH + H+ (R00209, EC 1.2.1.104). Catalysed by pyruvate dehydrogenase E1 component subunit alpha: pdha1a (130418818); pyruvate dehydrogenase E1 component subunit beta: 130430051, pdhb (130430056); dihydrolipoyl dehydrogenase: dldh; pyruvate dehydrogenase E2 component (dihydrolipoyllysine-residue acetyltransferase): dlat (130407654).
  Pyruvate <=> (S)-Lactate. (S)-Lactate + NAD+ <=> Pyruvate + NADH + H+ (R00703, EC 1.1.1.27). Catalysed by L-lactate dehydrogenase: ldha (130413895), ldhbb (130414502), ldhba (130421044).
  Pyruvate <=> L-Cysteine. L-Cysteine + H2O <=> Hydrogen sulfide + Pyruvate + Ammonia (R00782, EC 4.4.1.1, 4.4.1.13). Catalysed by kynurenine---oxoglutarate transaminase / cysteine-S-conjugate beta-lyase / glutamine---phenylpyruvate transaminase: kyat1, 130424480; cystathionine gamma-lyase: 130425086.
  L-Cystine <=> Thiocysteine. L-Cystine + H2O <=> Pyruvate + Ammonia + Thiocysteine (R02408, EC 4.4.1.1, 4.4.1.13). Catalysed by kynurenine---oxoglutarate transaminase / cysteine-S-conjugate beta-lyase / glutamine---phenylpyruvate transaminase: kyat1, 130424480; cystathionine gamma-lyase: 130425086.
  L-Cysteate <=> 3-Sulfopyruvate. L-Cysteate + 2-Oxoglutarate <=> 3-Sulfopyruvate + L-Glutamate (R02433, EC 2.6.1.1). Catalysed by aspartate aminotransferase, cytoplasmic: got1; aspartate aminotransferase, mitochondrial: got2b, got2a.
  Pyruvate <=> Mercaptopyruvate. Mercaptopyruvate + Thioredoxin <=> Hydrogen sulfide + Pyruvate + Thioredoxin disulfide (R03105, EC 2.8.1.2). Catalysed by thiosulfate/3-mercaptopyruvate sulfurtransferase: mpst (130426275).
  Mercaptopyruvate <=> L-Cysteine. L-Cysteine + 2-Oxoglutarate <=> Mercaptopyruvate + L-Glutamate (R00895, EC 2.6.1.3). Catalysed by cysteine transaminase: cisd1 (130432004), zgc:110843 (130438012).
  3-Sulfinylpyruvate <=> 3-Sulfino-L-alanine. 3-Sulfino-L-alanine + 2-Oxoglutarate <=> 3-Sulfinylpyruvate + L-Glutamate (R02619, EC 2.6.1.1). Catalysed by aspartate aminotransferase, cytoplasmic: got1; aspartate aminotransferase, mitochondrial: got2b, got2a.
  3-Sulfino-L-alanine <=> L-Cysteine. L-Cysteine + Oxygen <=> 3-Sulfino-L-alanine (R00893, EC 1.13.11.20). Catalysed by cysteine dioxygenase: cdo1 (130407319).
  L-Cysteine + [Enzyme]-cysteine <=> [Enzyme]-S-sulfanylcysteine. [Enzyme]-cysteine + L-Cysteine <=> [Enzyme]-S-sulfanylcysteine + L-Alanine (R07460, EC 2.8.1.7). Catalysed by cysteine desulfurase: 130410068, nfs1 (130410246).
  3-Sulfino-L-alanine <=> Hypotaurine. 3-Sulfino-L-alanine <=> Hypotaurine + CO2 (R02466, EC 4.1.1.15, 4.1.1.29). Catalysed by glutamate decarboxylase: gad2, gad3, gad1b, gad1a; sulfinoalanine decarboxylase / aspartate 1-decarboxylase: csad.
  Taurine <=> L-Cysteate. L-Cysteate <=> Taurine + CO2 (R01682, EC 4.1.1.15, 4.1.1.29). Catalysed by glutamate decarboxylase: gad2, gad3, gad1b, gad1a; sulfinoalanine decarboxylase / aspartate 1-decarboxylase: csad.
  Hypotaurine <=> Taurine. Hypotaurine + NADPH + H+ + Oxygen <=> Taurine + NADP+ + H2O (R12959, EC 1.8.1.-). Catalysed by dimethylaniline monooxygenase (N-oxide forming) / hypotaurine monooxygenase: 130434093, 130434809, si:dkey-239i20.4 (130434938).
  Mercaptopyruvate <=> L-Cysteine. L-Cysteine + 2-Oxoglutarate <=> Mercaptopyruvate + Glutamate (R00896, EC 2.6.1.1). Catalysed by aspartate aminotransferase, cytoplasmic: got1; aspartate aminotransferase, mitochondrial: got2b, got2a.
  Phosphoenolpyruvate <=> Pyruvate. Nucleoside triphosphate + Pyruvate <=> NDP + Phosphoenolpyruvate (R02320, EC 2.7.1.40). Catalysed by pyruvate kinase: pkmb, pklr, pkma.
  Oxaloacetate <=> L-Aspartate. L-Aspartate + H2O + Oxygen <=> Oxaloacetate + Ammonia + Hydrogen peroxide (R00357, EC 1.4.3.2). Catalysed by L-amino-acid oxidase: il4i1.
  2-Oxoglutarate <=> Succinyl-CoA. 2-Oxoglutarate + CoA + NAD+ <=> Succinyl-CoA + CO2 + NADH + H+ (R08549, EC 1.2.1.105). Catalysed by 2-oxoglutarate dehydrogenase E1 component: ogdhb, ogdhl, ogdha; dihydrolipoyl dehydrogenase: dldh; 2-oxoglutarate dehydrogenase E2 component (dihydrolipoamide succinyltransferase): dlst.
  D-Glutamate <=> D-Glutamine. D-Glutamine + H2O <=> D-Glutamate + Ammonia (R01579, EC 3.5.1.2). Catalysed by glutaminase: gls2a, glsl, glsb, glsa, 130430456, 130430491.
  D-Glutamate <=> 5-Oxo-D-proline. D-Glutamate <=> 5-Oxo-D-proline + H2O (R01583, EC 4.2.1.48). Catalysed by D-glutamate cyclase: dglucy (130436517).
  trans,trans-Farnesyl diphosphate <=> Squalene. 2 trans,trans-Farnesyl diphosphate + NADPH + H+ <=> Squalene + 2 Diphosphate + NADP+ (R06223, EC 2.5.1.21). Catalysed by farnesyl-diphosphate farnesyltransferase: fdft1.
  Lanosterol <=> 4,4-Dimethyl-5alpha-cholesta-8,14,24-trien-3beta-ol. Lanosterol + 6 Reduced ferredoxin + 6 H+ + 3 Oxygen <=> 4,4-Dimethyl-5alpha-cholesta-8,14,24-trien-3beta-ol + Formate + 6 Oxidized ferredoxin + 4 H2O (R12323, EC 1.14.15.36). Catalysed by sterol 14alpha-demethylase: cyp51a1.
  Zymosterol <=> 5alpha-Cholesta-7,24-dien-3beta-ol (R04804, EC 5.3.3.5). Catalysed by cholestenol Delta-isomerase: ebp.
  Desmosterol <=> Cholesterol. Cholesterol + NADP+ <=> Desmosterol + H+ + NADPH (R01457, EC 1.3.1.72). Catalysed by Delta24-sterol reductase: dhcr24.
  7-Dehydrodesmosterol <=> 7-Dehydrocholesterol. 7-Dehydrodesmosterol + NADPH + H+ <=> 7-Dehydrocholesterol + NADP+ (R07507, EC 1.3.1.72). Catalysed by Delta24-sterol reductase: dhcr24.
  Lathosterol <=> 5alpha-Cholesta-7,24-dien-3beta-ol. Lathosterol + NADP+ <=> 5alpha-Cholesta-7,24-dien-3beta-ol + NADPH + H+ (R05703, EC 1.3.1.72). Catalysed by Delta24-sterol reductase: dhcr24.
  2-Methylpropanoyl-CoA <=> 2-Methylprop-2-enoyl-CoA. 2-Methylpropanoyl-CoA + Acceptor <=> 2-Methylprop-2-enoyl-CoA + Reduced acceptor (R02661, EC 1.3.8.1, 1.3.8.5, 1.3.8.7, 1.3.99.-). Catalysed by butyryl-CoA dehydrogenase: acads; acyl-CoA dehydrogenase: 130417858, 130417871; short-chain 2-methylacyl-CoA dehydrogenase: acadsb; isobutyryl-CoA dehydrogenase: acad8 (130428940).
  2-Methylprop-2-enoyl-CoA <=> (S)-3-Hydroxyisobutyryl-CoA. 2-Methylprop-2-enoyl-CoA + H2O <=> (S)-3-Hydroxyisobutyryl-CoA (R04224, EC 4.2.1.17). Catalysed by enoyl-CoA hydratase: echs1; enoyl-CoA hydratase / 3-hydroxyacyl-CoA dehydrogenase / 3,2-trans-enoyl-CoA isomerase: ehhadh; enoyl-CoA hydratase / long-chain 3-hydroxyacyl-CoA dehydrogenase: hadhaa, hadhab.
  (S)-3-Hydroxyisobutyryl-CoA <=> (S)-3-Hydroxyisobutyrate. (S)-3-Hydroxyisobutyryl-CoA + H2O <=> CoA + (S)-3-Hydroxyisobutyrate (R05064, EC 3.1.2.4). Catalysed by 3-hydroxyisobutyryl-CoA hydrolase: hibch.
  (S)-3-Hydroxyisobutyrate <=> (S)-Methylmalonate semialdehyde. (S)-3-Hydroxyisobutyrate + NAD+ <=> (S)-Methylmalonate semialdehyde + NADH + H+ (R05066, EC 1.1.1.31). Catalysed by 3-hydroxyisobutyrate dehydrogenase: hibadha (130415923), hibadhb (130433375).
  (S)-Methylmalonate semialdehyde <=> Propanoyl-CoA. (S)-Methylmalonate semialdehyde + CoA + NAD+ <=> Propanoyl-CoA + CO2 + NADH + H+ (R00935, EC 1.2.1.27). Catalysed by malonate-semialdehyde dehydrogenase (acetylating) / methylmalonate-semialdehyde dehydrogenase: aldh6a1.
